SRR9221957.asm1 (Gibbons-Lab/2021_microbiome_course_data): Murein Recycling
Organism: an organism or community that the file does not name
26 reactions and 24 genes.
The model file names no subsystems; reactions are grouped by the subsystem or pathway that their identifiers have in BiGG, VMH, KEGG or MetaCyc, so a group may be only a fragment of its pathway.

reaction | equation | compartment | EC | gene rule | PMID
D-alanine-D-alanine dipeptidase | D-Alanyl-D-alanine + H2O -> 2 D-Alanine | cytosol | 3.4.13.22 | k79_79_62 or k79_91_27 | -
L-alanyl-gamma-L-glutamate peptidase | L-alanine-L-glutamate + H2O -> L-Alanine + L-Glutamate | cytosol | 3.4.13.18 | k79_26_12 or k79_68_41 | -
Murein D,D-endopeptidase (murein5px4p) (periplasm) | H2O + Two disacharide linked murein units, pentapeptide crosslinked tetrapeptide (A2pm->D-ala) (middle of chain) -> Two linked disacharide pentapeptide and tetrapeptide murein units (uncrosslinked, middle of chain) | periplasm | - | k79_103_11 or k79_79_51 | -
Murein D,D-endopeptidase (murein4px4px4p) (periplasm) | H2O + Three disacharide linked murein units (tetrapeptide crosslinked tetrapeptide (A2pm->D-ala) & tetrapeptide corsslinked tetrapeptide (A2pm->D-ala)) (middle of chain) -> Three disacharide linked murein units (tetrapeptide crosslinked tetrapeptide (A2pm->D-ala), one uncrosslinked tetrapaptide) (middle of chain) | periplasm | - | k79_103_11 or k79_79_51 | -
Murein lytic transglycosylase (murein4px4p4p) (periplasm) | Three disacharide linked murein units (tetrapeptide crosslinked tetrapeptide (A2pm->D-ala), one uncrosslinked tetrapaptide) (middle of chain) -> N-Acetyl-D-glucosamine(anhydrous)N-Acetylmuramyl-tetrapeptide + Two disacharide linked murein units, tetrapeptide corsslinked tetrapeptide (A2pm->D-ala) (middle of chain) | periplasm | - | - | -
N-Acetyl-D-glucosamine(anhydrous)N-Acetylmuramyl-tetrapeptide amidase (periplasm) | N-Acetyl-D-glucosamine(anhydrous)N-Acetylmuramyl-tetrapeptide + H2O -> L-alanine-D-glutamate-meso-2,6-diaminoheptanedioate-D-alanine + N-Acetyl-D-glucosamine(anhydrous)N-Acetylmuramic acid | periplasm | - | k79_116_9 or k79_35_24 or k79_62_21 | -
Tetrapeptide (LalaDgluMdapDala) transport via ABC system (periplasm) | L-alanine-D-glutamate-meso-2,6-diaminoheptanedioate-D-alanine [periplasm] + ATP [cytosol] + H2O [cytosol] -> L-alanine-D-glutamate-meso-2,6-diaminoheptanedioate-D-alanine [cytosol] + ADP [cytosol] + H+ [cytosol] + Phosphate [cytosol] | several | - | k79_34_10 or k79_99_2 or (k79_14_23 and k79_34_10 and k79_99_2) or (k79_34_11 and k79_34_9 and k79_59_17) or (k79_34_11 and k79_34_9 and k79_59_17 and k79_63_43) | -
Tetrapeptide L,D-carboxypeptidase | L-alanine-D-glutamate-meso-2,6-diaminoheptanedioate-D-alanine + H2O -> L-alanine-D-glutamate-meso-2,6-diaminoheptanedioate + D-Alanine | cytosol | - | k79_133_65 or k79_57_2 | -
UDP-N-acetylmuramate:L-alanyl-gamma-D-glutamyl-meso-diaminopimelate ligase | L-alanine-D-glutamate-meso-2,6-diaminoheptanedioate + ATP + UDP-N-acetylmuramate -> ADP + H+ + Phosphate + UDP-N-acetylmuramoyl-L-alanyl-D-gamma-glutamyl-meso-2,6-diaminopimelate | cytosol | - | k79_66_76 | -
UDP-N-acetylmuramate:L-alanyl-gamma-D-glutamyl-meso-diaminopimelate-D-alanine ligase | L-alanine-D-glutamate-meso-2,6-diaminoheptanedioate-D-alanine + ATP + UDP-N-acetylmuramate -> ADP + H+ + Phosphate + UDP-N-acetylmuramoyl-L-alanyl-D-gamma-glutamyl-meso-2,6-diaminopimelate-D-alanine | cytosol | - | k79_66_76 | -
UDP-N-acetylmuramoyl-L-alanyl-D-gamma-glutamyl-meso-2,6-diaminopimelate-D-alanine L,D-carboxypeptidase | H2O + UDP-N-acetylmuramoyl-L-alanyl-D-gamma-glutamyl-meso-2,6-diaminopimelate-D-alanine -> D-Alanine + UDP-N-acetylmuramoyl-L-alanyl-D-gamma-glutamyl-meso-2,6-diaminopimelate | cytosol | - | k79_133_65 or k79_57_2 | -
GlcNAc-anhMurNAc tetrapeptide transport in via proton symport (periplasm) | N-Acetyl-D-glucosamine(anhydrous)N-Acetylmuramyl-tetrapeptide [periplasm] + H+ [periplasm] -> N-Acetyl-D-glucosamine(anhydrous)N-Acetylmuramyl-tetrapeptide [cytosol] + H+ [cytosol] | several | - | - | -
N-Acetyl-D-glucosamine(anhydrous)N-Acetylmuramyl-tetrapeptide L,D-carboxypeptidase | N-Acetyl-D-glucosamine(anhydrous)N-Acetylmuramyl-tetrapeptide + H2O -> D-Alanine + N-Acetyl-D-glucosamine(anhydrous)N-Acetylmuramyl-tripeptide | cytosol | - | k79_133_65 or k79_57_2 | -
N-Acetyl-D-glucosamine(anhydrous)N-Acetylmuramyl-tripeptide amidase | N-Acetyl-D-glucosamine(anhydrous)N-Acetylmuramyl-tripeptide + H2O -> L-alanine-D-glutamate-meso-2,6-diaminoheptanedioate + N-Acetyl-D-glucosamine(anhydrous)N-Acetylmuramic acid | cytosol | - | - | -
N-Acetyl-D-glucosamine(anhydrous)N-Acetylmuramyl beta -1,4-N-acetylglucosaminidase | N-Acetyl-D-glucosamine(anhydrous)N-Acetylmuramic acid + H2O -> N-Acetyl-D-glucosamine + 1,6-anhydrous-N-Acetylmuramate | cytosol | - | - | -
N-acetylglucosamine kinase | N-Acetyl-D-glucosamine + ATP -> N-Acetyl-D-glucosamine 6-phosphate + ADP + H+ | cytosol | 2.7.1.59 | k79_116_1 or k79_33_33 or k79_59_23 | -
1,6-anhydrous-N-Acetylmuramate kinase | 1,6-anhydrous-N-Acetylmuramate + ATP + H2O -> N-acetylmuramate 6-phosphate + ADP + H+ | cytosol | - | k79_33_38 | -
N-Acetyl-D-glucosamine(anhydrous)N-Acetylmuramyl-tetrapeptide beta -1,4-N-acetylglucosaminidase | N-Acetyl-D-glucosamine(anhydrous)N-Acetylmuramyl-tetrapeptide + H2O -> N-Acetyl-D-glucosamine + 1,6-anhydrous-N-Acetylmuramyl-tetrapeptide | cytosol | - | - | -
Anhydrous-N-Acetylmuramyl-tetrapeptide L,D-carboxypeptidase | 1,6-anhydrous-N-Acetylmuramyl-tetrapeptide + H2O -> D-Alanine + 1,6-anhydrous-N-Acetylmuramyl-tripeptide | cytosol | - | k79_133_65 or k79_57_2 | -
Anhydrous-N-Acetylmuramyl-tripeptide amidase | 1,6-anhydrous-N-Acetylmuramyl-tripeptide + H2O -> L-alanine-D-glutamate-meso-2,6-diaminoheptanedioate + 1,6-anhydrous-N-Acetylmuramate | cytosol | - | - | -
Murein D,D-endopeptidase (murein4px4p) (periplasm) | H2O + Two disacharide linked murein units, tetrapeptide corsslinked tetrapeptide (A2pm->D-ala) (middle of chain) -> Two linked disacharide tetrapeptide murein units (uncrosslinked, middle of chain) | periplasm | - | k79_103_11 or k79_79_51 | -
Murein lytic transglycosylase (murein4p4p) (periplasm) | Two linked disacharide tetrapeptide murein units (uncrosslinked, middle of chain) -> 2 N-Acetyl-D-glucosamine(anhydrous)N-Acetylmuramyl-tetrapeptide | periplasm | - | - | -
Murein L,D-endopeptidase (murein5px3p) (periplasm) | H2O + Two disacharide linked murein units, pentapeptide corsslinked tripeptide (A2pm->A2pm) (middle of chain) -> Two linked disacharide pentapeptide and tripeptide murein units (uncrosslinked, middle of chain) | periplasm | - | k79_103_11 or k79_122_22 | -
Murein lytic transglycosylase (murein4p3p) (periplasm) | Two linked disacharide tetrapeptide and tripeptide murein units (uncrosslinked, middle of chain) -> N-Acetyl-D-glucosamine(anhydrous)N-Acetylmuramyl-tripeptide + N-Acetyl-D-glucosamine(anhydrous)N-Acetylmuramyl-tetrapeptide | periplasm | - | - | -
N-Acetyl-D-glucosamine(anhydrous)N-Acetylmuramyl-tripeptide amidase (periplasm) | N-Acetyl-D-glucosamine(anhydrous)N-Acetylmuramyl-tripeptide + H2O -> L-alanine-D-glutamate-meso-2,6-diaminoheptanedioate + N-Acetyl-D-glucosamine(anhydrous)N-Acetylmuramic acid | periplasm | - | k79_116_9 or k79_35_24 or k79_62_21 | -
Tripeptide (LalaDgluMdap) transport via ABC system (periplasm) | L-alanine-D-glutamate-meso-2,6-diaminoheptanedioate [periplasm] + ATP [cytosol] + H2O [cytosol] -> L-alanine-D-glutamate-meso-2,6-diaminoheptanedioate [cytosol] + ADP [cytosol] + H+ [cytosol] + Phosphate [cytosol] | several | - | k79_34_10 or k79_99_2 or (k79_14_23 and k79_34_10 and k79_99_2) or (k79_34_11 and k79_34_9 and k79_59_17 and k79_63_43) | -